A KEGG organism pathway
Organism: Campylobacter coli RM4661 (Prokaryotes > Bacteria > Campylobacterota > Campylobacter)
The steps and any description are KEGG's general ones. This genome's genes are matched to them by orthology.

Interactions and regulation (reference wiring, genes placed by orthology)
  Key: -> activation, -| inhibition, => induced expression, =| repressed expression, --- binding, -+- dissociation, ..> indirect effect, -/- lost interaction, ... state change.
  YSS_01260 [blaOXA-61] -| beta-Lactam antibiotics
  beta-Lactam antibiotics -| YSS_02355 [mrcA]; YSS_02995 [mrdA]; YSS_02425 [ftsI]; the complex of YSS_01610 [acrA] + YSS_05580 [tolC]/YSS_01600 [oprM]

Genes
  YSS_01610: hemolysin D [K03585]
  YSS_02425: penicillin-binding protein [K03587; EC 3.4.16.4]
  YSS_02355: penicillin-binding protein [K05366; EC 2.4.99.28, 3.4.16.4]
  YSS_02995: penicillin-binding protein 2 [K05515; EC 3.4.16.4]
  YSS_05580: outer membrane protein [K12340]
  YSS_01600: outer membrane protein, multidrug efflux system [K18139]
  YSS_01260: beta-lactamase [K19210; EC 3.5.2.6]

Name of this pathway: beta-Lactam resistance - Campylobacter coli RM4661
KEGG pathway ccy01501
Class: Human Diseases > Drug resistance: antimicrobial
